Cardiolipin Biosynthesis CL(20:5(5Z,8Z,11Z,14Z,17Z)/16:0/18:0/20:3(11Z,14Z,17Z)) (SMP0233683)

Organism: Homo sapiens
Category: Metabolite Pathway / Metabolic

Description:
Cardiolipin (CL) is an important component of the inner mitochondrial membrane where it constitutes about 20% of the total lipid composition. It is essential for the optimal function of numerous enzymes that are involved in mitochondrial energy metabolism (Wikipedia). Cardiolipin biosynthesis occurs mainly in the mitochondria, but there also exists an alternative synthesis route for CDP-diacylglycerol that takes place in the endoplasmic reticulum. This second route may supplement this pathway. All membrane-localized enzymes are coloured dark green in the image. First, dihydroxyacetone phosphate (or glycerone phosphate) from glycolysis is used by the cytosolic enzyme glycerol-3-phosphate dehydrogenase [NAD(+)] to synthesize sn-glycerol 3-phosphate. Second, the mitochondrial outer membrane enzyme glycerol-3-phosphate acyltransferase esterifies an acyl-group to the sn-1 position of sn-glycerol 3-phosphate to form 1-acyl-sn-glycerol 3-phosphate (lysophosphatidic acid or LPA). Third, the enzyme 1-acyl-sn-glycerol-3-phosphate acyltransferase converts LPA into phosphatidic acid (PA or 1,2-diacyl-sn-glycerol 3-phosphate) by esterifying an acyl-group to the sn-2 position of the glycerol backbone. PA is then transferred to the inner mitochondrial membrane to continue cardiolipin synthesis. Fourth, magnesium-dependent phosphatidate cytidylyltransferase catalyzes the conversion of PA into CDP-diacylglycerol. Fifth, CDP-diacylglycerol--glycerol-3-phosphate 3-phosphatidyltransferase synthesizes phosphatidylglycerophosphate (PGP). Sixth, phosphatidylglycerophosphatase and protein-tyrosine phosphatase dephosphorylates PGP to form phosphatidylglycerol (PG). Last, cardiolipin synthase catalyzes the synthesis of cardiolipin by transferring a phosphatidyl group from a second CDP-diacylglycerol to PG. It requires a divalent metal cation cofactor.

References:
PMID 16678169, PMID 21173190, PMID 22409430, PMID 16460752, PMID 24549054, PMID 7772607, PMID 14702039, PMID 17974005